AGORA2 Streptococcus agalactiae str Gottschalk 2864: Tryptophan metabolism
Organism: Streptococcus agalactiae str Gottschalk 2864
6 reactions and 6 genes.

1. 5-Hydroxy-L-Tryptophan Decarboxy-Lyase (5HLTDL), EC 4.1.1.28
   5-hydroxy-L-tryptophan + H+ -> CO2 + Serotonin  (cytosol)
   Genes: SAG0212_RS113255 or WP_000019267.1

2. 5-Hydroxykynurenamine Decarboxy-Lyase (5HXKYNDCL), EC 4.1.1.28
   5-hydroxykynurenine + H+ -> 5-Hydroxykynurenamine + CO2  (cytosol)
   Genes: SAG0212_RS113255 or WP_000019267.1

3. Acetyl Coenzyme A C-Acetyltransferase (ACACT1r), EC 2.3.1.9
   2 Acetyl-CoA <-> Acetoacetyl-CoA + CoA  (cytosol)
   Genes: SAG0212_RS117210 or (SAG0212_RS117210 or WP_000796105.1)

4. 5-(2-Formylethyl)-4,6-dihydroxypicolinate: NADP+ Oxidoreductase (FEDHPNTOR)
   5-(beta-Formylethyl)-4,6-dihydroxypicolinate + H2O + NADP+ <-> 5-(beta-Carboxyethyl)-4,6-dihydroxypicolinate + 2 H+ + NADPH  (cytosol)
   Genes: WP_000542448.1 or SAG0212_RS115995

5. 5-(2-Formylethyl)-4,6-dihydroxypicolinate: NAD+ Oxidoreductase (FEDHPOR)
   5-(beta-Formylethyl)-4,6-dihydroxypicolinate + H2O + NAD+ <-> 5-(beta-Carboxyethyl)-4,6-dihydroxypicolinate + 2 H+ + NADH  (cytosol)
   Genes: WP_000542448.1 or SAG0212_RS115995

6. L-Tryptophan Decarboxy-Lyase (LTDCL), EC 4.1.1.28
   H+ + L-tryptophan -> CO2 + Tryptamine  (cytosol)
   Genes: WP_000019267.1 or SAG0212_RS113255